One subsystem of S24_minglc_871_04-11-2021 (andreas-wagner-uzh/community-assembly-2022), a genome-scale metabolic model of an organism or community that the file does not name: 6 reactions.
The model file names no subsystems; reactions are grouped by the subsystem or pathway that their identifiers have in BiGG, VMH, KEGG or MetaCyc, so a group may be only a fragment of its pathway.

1. (S)-2-Methyl-3-oxopropanoyl-CoA:pyruvate carboxyltransferase
   Pyruvate + mmcoa-S ⇌ Oxaloacetate + Propionyl-CoA  (cytosol)

2. Propinol adenylate:CoA ligase (AMP-forming)
   CoA + Propionyladenylate ⇌ AMP + Propionyl-CoA  (cytosol)

3. 3-Oxopropanoate:NADP+ oxidoreductase (decarboxylating,
   NADP + CoA + 3-Oxopropanoate ⇌ NADPH + H+ + Malonyl-CoA  (cytosol)

4. 3-oxopropionyl-CoA:NAD+ oxidoreductase
   NADPH + H+ + Malonyl-CoA ⇌ H2O + NADP + 3-Oxopropionyl-CoA  (cytosol)

5. rxn03368
   NADP + 3-Hydroxypropanoyl-CoA ⇌ NADPH + H+ + 3-Oxopropionyl-CoA  (cytosol)

6. Propane-1,2-diol:NAD+ oxidoreductase
   NAD + 1,2-Propanediol ⇌ NADH + H+ + lald-L  (cytosol)

Subsystem: Propanoate metabolism